Xylan Metabolism in Butyrivibrio fibrisolvens DSM 3071
Subsystem of EMBL GEMs Butyrivibrio fibrisolvens DSM 3071, a genome-scale metabolic model of Butyrivibrio fibrisolvens DSM 3071. It holds 4 reactions and 4 genes.
The model file names no subsystems; reactions are grouped by the subsystem or pathway that their identifiers have in BiGG, VMH, KEGG or MetaCyc, so a group may be only a fragment of its pathway.

1. Xylanase (endo-acting) (extracellular) (XYL2e)
   H2O + Xylan (12 backbone units, 3 glcur side chain) → Xylan (4 backbone units, 1 glcur side chain) + Xylan (8 backbone units, 2 glcur side chain)  (extracellular space)
   Genes: WAA20_RS11225 [WP_073386026_1] or WAA20_RS04650 [WP_073387369_1]

2. Xylanase (endo-acting) (extracellular) (XYLe)
   H2O + Xylan (8 backbone units, 2 glcur side chain) → 2 Xylan (4 backbone units, 1 glcur side chain)  (extracellular space)
   Genes: WAA20_RS11225 [WP_073386026_1] or WAA20_RS04650 [WP_073387369_1]

3. Exo-xylosidase (XYLOS2)
   2 H2O + Xylotriose ⇌ 3 D-Xylose  (cytosol)
   Genes: WAA20_RS11235 [WP_073386023_1] or WAA20_RS09775 [WP_073389790_1]

4. Exo-xylosidase (XYLOS3)
   H2O + Xylobiose ⇌ 2 D-Xylose  (cytosol)
   Genes: WAA20_RS11235 [WP_073386023_1] or WAA20_RS09775 [WP_073389790_1]

Genes: WAA20_RS11225, WAA20_RS04650, WAA20_RS11235, WAA20_RS09775